Propanoate metabolism in Homo sapiens
Subsystem of blankName (saracardoso/Metabolic_Models), a genome-scale metabolic model of Homo sapiens. It holds 21 reactions and 45 genes.

1. MAR00153, EC 6.2.1.17, 6.2.1.1, 3.1.2.2
   ATP + CoA + propanoate -> AMP + PPi + propanoyl-CoA  (cytosol)
   Genes: ACSS3 or ACSS2 or ACSS1
   Evidence: PMID 11013297, 11013297, 10843999, 11150295, 1924964, 2009071, 7341659 Closed in the default model.

2. MAR04331, EC 6.2.1.17, 6.2.1.1
   AMP + H+ + propanoyl-CoA -> CoA + propinol adenylate  (cytosol)
   Genes: ACSS3 or ACSS2 or ACSS1
   Evidence: PMID 10843999, 1924964, 2009071, 2884217, 7341659 Closed in the default model.

3. MAR08078
   H2O + OAA + propanoyl-CoA -> 2-methylcitrate + CoA + H+  (cytosol)

4. MAR03800, EC 1.2.7.2
   2-oxobutyrate + CoA + NAD+ -> CO2 + NADH + propanoyl-CoA  (mitochondria)
   Genes: BCKDHB and DLD and DBT and BCKDHA
   Evidence: PMID 2649080, 283398, 3718468, 9381974

5. MAR03212, EC 1.3.99.3
   FAD + propanoyl-CoA -> acrylyl-CoA + FADH2  (mitochondria)
   Genes: ACAD10 or ACADM or ACADS or ACAD8 or ACAD9 or ACADSB or ACAD11 Closed in the default model.

6. MAR03797, EC 6.2.1.17
   AMP + PPi + propanoyl-CoA -> ATP + CoA + propanoate  (mitochondria)
   Genes: ACSS3 or ACSS2 or ACSS1
   Evidence: PMID 10843999, 11150295, 1924964, 2009071, 7341659 Closed in the default model.

7. MAR04460, EC 6.2.1.1, 6.2.1.17
   ATP + H+ + propanoate -> PPi + propinol adenylate  (mitochondria)
   Genes: ACSS3 or ACSS2 or ACSS1
   Evidence: PMID 10843999, 1924964, 2009071, 2884217, 7341659 Closed in the default model.

8. Formation of 2-Methyl-3-Oxo-Valeryl Coa, EC 2.3.1.9
   2 propanoyl-CoA <-> CoA + 2-Methyl-3-Oxo-Valeryl Coenzyme A  (mitochondria)
   Genes: ACAT1

9. Formation of 2-Methyl-3-Oxo-Valerate
   H2O + 2-Methyl-3-Oxo-Valeryl Coenzyme A -> CoA + H+ + 2-Methyl-3-Oxo-Valerate  (mitochondria)

10. MAR04105, EC 4.1.1.9
   H+ + malonyl-CoA -> acetyl-CoA + CO2  (cytosol)
   Genes: MLYCD
   Evidence: PMID 101148, 10455107, 15003260, 4180063, 4731972, 5578610, 9869665

11. MAR04106, EC 4.1.1.9
   H+ + malonyl-CoA -> acetyl-CoA + CO2  (mitochondria)
   Genes: MLYCD
   Evidence: PMID 101148, 10455107, 15003260, 4180063, 4731972, 5578610, 9869665

12. MAR04107, EC 4.1.1.9
   H+ + malonyl-CoA -> acetyl-CoA + CO2  (peroxisome)
   Genes: MLYCD
   Evidence: PMID 101148, 10455107, 15003260, 4180063, 4731972, 5578610, 9869665

13. MAR04459, EC 6.2.1.1, 6.2.1.17
   ATP + H+ + propanoate -> PPi + propinol adenylate  (cytosol)
   Genes: ACSS3 or ACSS2 or ACSS1
   Evidence: PMID 10843999, 1924964, 2009071, 2884217, 7341659 Closed in the default model.

14. MAR04464, EC 4.1.1.4
   acetoacetate + H+ -> acetone + CO2  (mitochondria)
   Evidence: PMID 4076528, 4624981, 963888 Closed in the default model.

15. MAR04741, EC 3.1.2.4
   3-hydroxypropionyl-CoA + H2O -> CoA + H+ + hydracrylate  (mitochondria)
   Genes: HIBCH
   Evidence: PMID 10989434, 8188708, 8824301

16. MAR04497, EC 1.1.1.59
   hydracrylate + NAD+ -> 3-oxopropanoate + H+ + NADH  (mitochondria)
   Genes: DHCR24
   Evidence: PMID 13672942

17. MAR04282, EC 1.2.1.18, 1.2.1.27
   3-oxopropanoate + CoA + NAD+ -> acetyl-CoA + CO2 + NADH  (mitochondria)
   Genes: ALDH6A1
   Evidence: PMID 10989432, 1527093, 2768248, 4285894

18. MAR09803
   2 H+ + malonyl-CoA + NADPH -> H2O + NADP+ + 3-oxopropionyl-CoA  (mitochondria) Closed in the default model.

19. MAR09804, EC 1.1.1.-
   3-hydroxypropionyl-CoA + NADP+ -> H+ + NADPH + 3-oxopropionyl-CoA  (mitochondria)
   Genes: HSD17B14 or HSD3B7 or DHRS2 or HTATIP2 or RDH10 or MDH1B or RDH12 or CBR4 or CTBP1 or RDH13 or BDH2 or HSD11B1L or SDR9C7 or SDR16C5 or HSD11B2 or SDR42E2 or SDR42E1 or WWOX or AKR1C1 or ADH5 or AKR1B10 or HSD17B11 or AKR1C4 or HSD17B8 or AKR1B15 or RDH14 Closed in the default model.

20. Acetate Coenzyme A Ligase (ADP-Forming), EC 6.2.1.13
   ATP + CoA + propanoate -> ADP + Pi + propanoyl-CoA  (cytosol)
   Genes: ACSS2
   Evidence: PMID 10843999

21. Formation of 2-Methyl-3-Hydroxy-Valerate
   H+ + NADH + 2-Methyl-3-Oxo-Valerate <-> NAD+ + 2-Methyl-3-Hydroxy-Valerate  (cytosol)

Genes: ACSS3, ACSS2, ACSS1, ACAD10, ACADM, ACADS, ACAD8, ACAD9, ACADSB, ACAD11, BCKDHB, DLD, DBT, BCKDHA, MLYCD, ALDH6A1, DHCR24, HIBCH, HSD17B14, HSD3B7, DHRS2, HTATIP2, RDH10, MDH1B, RDH12, CBR4, CTBP1, RDH13, BDH2, HSD11B1L, SDR9C7, SDR16C5, HSD11B2, SDR42E2, SDR42E1, WWOX, AKR1C1, ADH5, AKR1B10, HSD17B11, AKR1C4, HSD17B8, AKR1B15, RDH14, ACAT1